A KEGG organism pathway
Organism: Helicobacter pylori HPAG1 (Prokaryotes > Bacteria > Campylobacterota > Helicobacter)
Genes are placed on KEGG's reference pathway by orthology. The organism may not use every step.

Reactions:
Acetyl-CoA => Acetoacetyl-CoA. 2 Acetyl-CoA <=> CoA + Acetoacetyl-CoA (R00238, EC 2.3.1.9). Catalysed by acetyl-CoA C-acetyltransferase: HPAG1_0675.
Glycolate + Oxygen <=> Glyoxylate + Hydrogen peroxide (R00475, EC 1.1.3.15). Catalysed by glycolate dehydrogenase FAD-linked subunit: HPAG1_0483.
Hydrogen peroxide => Oxygen. 2 Hydrogen peroxide <=> Oxygen + 2 H2O (R00009, EC 1.11.1.6). Catalysed by catalase: HPAG1_0858, HPAG1_0461.
Glycine => L-Serine. 5,10-Methylenetetrahydrofolate + Glycine + H2O <=> Tetrahydrofolate + L-Serine (R00945, EC 2.1.2.1). Catalysed by glycine hydroxymethyltransferase: HPAG1_0180.
Acetyl-CoA + Oxaloacetate <=> Citrate. Citrate + CoA <=> Acetyl-CoA + H2O + Oxaloacetate (R00351, EC 2.3.3.1). Catalysed by citrate synthase: HPAG1_0024.
Citrate <=> cis-Aconitate. Citrate <=> cis-Aconitate + H2O (R01325, EC 4.2.1.3). Catalysed by aconitate hydratase 2 / 2-methylisocitrate dehydratase: HPAG1_0764.
cis-Aconitate <=> Isocitrate. Isocitrate <=> cis-Aconitate + H2O (R01900, EC 4.2.1.3). Catalysed by aconitate hydratase 2 / 2-methylisocitrate dehydratase: HPAG1_0764.
Glycolate => Glyoxylate. Glycolate + Acceptor <=> Glyoxylate + Reduced acceptor (R00476, EC 1.1.99.14). Catalysed by glycolate dehydrogenase FAD-linked subunit: HPAG1_0483.
L-Glutamate => L-Glutamine. ATP + L-Glutamate + Ammonia <=> ADP + Orthophosphate + L-Glutamine (R00253, EC 6.3.1.2). Catalysed by glutamine synthetase: HPAG1_0486.
Acetate => Acetyl-CoA. ATP + Acetate + CoA <=> AMP + Diphosphate + Acetyl-CoA (R00235, EC 6.2.1.1). Catalysed by acetyl-CoA synthetase: HPAG1_0402.
4-Hydroxy-2-oxoglutarate <=> Pyruvate + Glyoxylate (R00470, EC 4.1.3.42). Catalysed by 2-dehydro-3-deoxyphosphogluconate aldolase / (4S)-4-hydroxy-2-oxoglutarate aldolase: HPAG1_1037.
N-Formylderivatives => Formate. Formamide + H2O <=> Formate + Ammonia (R00524, EC 3.5.1.49). Catalysed by formamidase: HPAG1_1180.
N-Formylderivatives => Formate. 10-Formyltetrahydrofolate + H2O <=> Formate + Tetrahydrofolate (R00944, EC 3.5.1.10). Catalysed by formyltetrahydrofolate deformylase: HPAG1_1360.

The pathway described above: Glyoxylate and dicarboxylate metabolism - Helicobacter pylori HPAG1
KEGG pathway hpa00630
Class: Metabolism > Carbohydrate metabolism
